12918_2017_441_MOESM3_ESM (jcapels/boimmg): Biomass
Organism: an organism or community that the file does not name
3 reactions.

reaction | equation | compartment | EC | gene rule | PMID
Biomass_Nanno_auto: Biomass (autotrophic) | 0.0370622 Acetate [cytoplasm] + 0.000504182 alpha-Carotene [H] + 0.273747 L-Alanine [cytoplasm] + 0.000100836 Antheraxanthin [U] + 0.524141 L-Arabinose [cytoplasm] + 0.150197 L-Arginine [cytoplasm] + 0.067831 L-Asparagine [cytoplasm] + 0.067831 L-Aspartate [cytoplasm] + 29.9486 ATP [cytoplasm] + 0.0252635 Butyrate (n-C4:0) [cytoplasm] + 0.00141171 beta-Carotene [U] + 0.0100836 Chlorophyll a [U] + 0.104206 CTP [cytoplasm] + 0.00242254 L-Cysteine [cytoplasm] + 0.000430463 dATP [cytoplasm] + 0.000548258 dCTP [cytoplasm] + 0.000634599 dGTP [cytoplasm] + 0.00038668 dTTP [cytoplasm] + 0.696996 D-Galactose [cytoplasm] + 0.081155 L-Glutamine [cytoplasm] + 0.081155 L-Glutamate [cytoplasm] + 0.102958 Glycine [cytoplasm] + 0.0120835 Glycerol [cytoplasm] + 0.104206 GTP [cytoplasm] + 29.89 H2O [cytoplasm] + 0.00121127 L-Histidine [cytoplasm] + 0.0327043 L-Isoleucine [cytoplasm] + 0.0823663 L-Leucine [cytoplasm] + 0.000655436 Loroxanthin [U] + 0.00126045 Lutein [U] + 0.018169 L-Lysine [cytoplasm] + 0.328363 D-Mannose [cytoplasm] + 0.00242254 L-Methionine [cytoplasm] + 0.0005546 Neoxanthin [U] + 0.0339155 L-Phenylalanine [cytoplasm] + 0.030046 Propionate (n-C3:0) [cytoplasm] + 0.0472395 L-Proline [cytoplasm] + 0.0205916 L-Serine [cytoplasm] + 0.0823663 L-Threonine [cytoplasm] + 0.00121127 L-Tryptophan [cytoplasm] + 0.00121127 L-Tyrosine [cytoplasm] + 0.0586156 UTP [cytoplasm] + 0.0593522 L-Valine [cytoplasm] + 0.000352927 Violaxanthin [U] + 0.000302509 Zeaxanthin [U] + 0.0011 1,4-beta-glucan [cytoplasm] + 0.00870027 1-Phosphatidyl-D-myo-inositol (1-hexadecanoyl,2-hexadecenoyl, 16:0/16:1) [endoplasmic_reticulum] + 0.00870027 1-Phosphatidyl-D-myo-inositol (1-hexadecenoyl,2-hexadecenoyl, 16:1/16:1) [endoplasmic_reticulum] + 0.00042581 dgts161161 [endoplasmic_reticulum] + 0.0014559 dgts161205 [endoplasmic_reticulum] + 0.000555066 dgts204205 [endoplasmic_reticulum] + 0.00326618 dgts205205 [endoplasmic_reticulum] + 0.000555735 phosphatidylethanolamine (20:5/16:1) [endoplasmic_reticulum] + 0.000207663 phosphatidylethanolamine (18:0/18:1(11Z)) [endoplasmic_reticulum] + 0.000207663 phosphatidylethanolamine (18:0/18:1(9Z)) [endoplasmic_reticulum] + 0.000237888 phosphatidylethanolamine (20:4/18:3) [endoplasmic_reticulum] + 0.000237888 phosphatidylethanolamine (20:5/18:2) [endoplasmic_reticulum] + 0.000235641 phosphatidylethanolamine (20:5/18:1(11Z)) [endoplasmic_reticulum] + 0.000235641 phosphatidylethanolamine (20:5/18:1(9Z)) [endoplasmic_reticulum] + 0.000432417 phosphatidylethanolamine (20:5/18:0) [endoplasmic_reticulum] + 0.000505891 phosphatidylethanolamine (20:5/20:5) [endoplasmic_reticulum] + 0.000692814 phosphatidylethanolamine (20:5/20:4) [endoplasmic_reticulum] + 0.000744228 phosphatidylethanolamine (20:4/20:4) [endoplasmic_reticulum] + 0.00160003 1-Phosphatidyl-choline (1-hexadecenoyl,2-hexadecadienoyl, 16:1/16:2) [endoplasmic_reticulum] + 0.00560529 1-Phosphatidyl-choline (1-hexadecenoyl,2-hexadecenoyl, 16:1/16:1) [endoplasmic_reticulum] + 0.00185898 1-Phosphatidyl-choline (1-hexadecenoyl,2-hexadecanoyl, 16:1/16:0) [endoplasmic_reticulum] + 0.00292563 1-Phosphatidyl-choline (1-hexadecadienoyl,2-(11Z)-octadecenoyl, 16:1/18:1(11Z)) [endoplasmic_reticulum] + 0.00292563 1-Phosphatidyl-choline (1-hexadecadienoyl,2-(9Z)-octadecenoyl, 16:1/18:1(9Z)) [endoplasmic_reticulum] + 0.00167716 1-Phosphatidyl-choline (1-hexadecenoyl,2-(11Z)-octadecenoyl, 16:1/18:1(11Z)) [endoplasmic_reticulum] + 0.00167716 1-Phosphatidyl-choline (1-hexadecenoyl,2-(9Z)-octadecenoyl, 16:1/18:1(9Z)) [endoplasmic_reticulum] + 0.000248185 1-Phosphatidyl-choline (1-hexadecanoyl,2-(11Z)-octadecenoyl, 16:0/18:1(11Z)) [endoplasmic_reticulum] + 0.000248185 1-Phosphatidyl-choline (1-hexadecanoyl,2-(9Z)-octadecenoyl, 16:0/18:1(9Z)) [endoplasmic_reticulum] + 0.00152222 1-Phosphatidyl-choline (1-linoleic acid,2-linolenic acid, 18:3/18:2) [endoplasmic_reticulum] + 0.000108463 1-Phosphatidyl-choline (1-(11Z)-octadecenoyl,2-(11Z)-octadecenoyl, 18:1(11Z)/18:1(11Z)) [endoplasmic_reticulum] + 0.000108463 1-Phosphatidyl-choline (1-(9Z)-octadecenoyl,2-(11Z)-octadecenoyl, 18:1(9Z)/18:1(11Z)) [endoplasmic_reticulum] + 0.000108463 1-Phosphatidyl-choline (1-(9Z)-octadecenoyl,2-(9Z)-octadecenoyl, 18:1(9Z)/18:1(9Z)) [endoplasmic_reticulum] + 0.000126209 tag140161161 [endoplasmic_reticulum] + 0.000175842 tag140160161 [endoplasmic_reticulum] + 5.58528e-06 tag140160160 [endoplasmic_reticulum] + 0.000176963 tag161161161 [endoplasmic_reticulum] + 0.000106042 tag140161182 [endoplasmic_reticulum] + 0.000591394 tag161160161 [endoplasmic_reticulum] + 0.000607918 tag160161160 [endoplasmic_reticulum] + 0.00303325 tag140160205 [endoplasmic_reticulum] + 3.35634e-05 tag161160182 [endoplasmic_reticulum] + 4.97014e-05 tag16016118111Z [endoplasmic_reticulum] + 4.97014e-05 tag1601611819Z [endoplasmic_reticulum] + 8.71235e-06 tag160160182 [endoplasmic_reticulum] + 5.58287e-05 tag16016018111Z [endoplasmic_reticulum] + 5.58287e-05 tag1601601819Z [endoplasmic_reticulum] + 7.5996e-05 tag160161205 [endoplasmic_reticulum] + 0.0107976 Monogalactosyldiacylglycerol (1-eicosapentanoyl,2-eicosapentanoyl, 20:5/20:5) [H] + 0.00417497 Monogalactosyldiacylglycerol (1-eicosapentanoyl,2-hexadecanoyl, 20:5/16:0) [H] + 0.0168165 Monogalactosyldiacylglycerol (1-eicosapentanoyl,2-tetradecanoyl, 20:5/14:0) [H] + 0.0048469 Monogalactosyldiacylglycerol (1-hexadecenoyl,2-hexadecanoyl, 16:1/16:0) [H] + 0.0039592 Digalactosyldiacylglycerol (1-hexadecenoyl,2-hexadecanoyl, 16:1/16:0) [H] + 0.000102868 Digalactosyldiacylglycerol (1-eicosapentanoyl,2-tetradecanoyl, 20:5/14:0) [H] + 0.00192375 Digalactosyldiacylglycerol (1-eicosapentanoyl,2-hexadecanoyl, 20:5/16:0) [H] + 0.00390237 Digalactosyldiacylglycerol (1-eicosapentanoyl,2-hexadecenoyl, 20:5/16:1) [H] + 0.0020912 Sulfoquinovosyldiacylglycerol (1-hexadecanoyl,2-hexadecanoyl, 16:0/16:0) [H] + 0.020576 Sulfoquinovosyldiacylglycerol (1-hexadecenoyl,2-hexadecenoyl, 16:1/16:1) [H] + 0.00335025 Sulfoquinovosyldiacylglycerol (1-hexadecanoyl,2-tetradecanoyl, 16:0/14:0) [H] + 0.000932422 Sulfoquinovosyldiacylglycerol (1-hexadecanoyl,2-tetradecenoyl, 16:0/14:1) [H] + 0.0281605 pg160205 [H] + 0.00321551 pg160161 [H] => 29.89 ADP [cytoplasm] + 29.89 H+ [cytoplasm] + 29.89 Phosphate [cytoplasm] | several | - | - | -
Biomass_Nanno_mixo: Biomass (mixotrophic) | 0.0370622 Acetate [cytoplasm] + 3.95421e-06 alpha-Carotene [H] + 0.279255 L-Alanine [cytoplasm] + 7.90842e-07 Antheraxanthin [U] + 0.524141 L-Arabinose [cytoplasm] + 0.0936564 L-Arginine [cytoplasm] + 0.0695384 L-Asparagine [cytoplasm] + 0.0695384 L-Aspartate [cytoplasm] + 29.9486 ATP [cytoplasm] + 0.0252635 Butyrate (n-C4:0) [cytoplasm] + 1.10718e-05 beta-Carotene [U] + 0.00784283 Chlorophyll a [U] + 0.104206 CTP [cytoplasm] + 0.0122427 L-Cysteine [cytoplasm] + 0.000430463 dATP [cytoplasm] + 0.000548258 dCTP [cytoplasm] + 0.000634599 dGTP [cytoplasm] + 0.00038668 dTTP [cytoplasm] + 0.696996 D-Galactose [cytoplasm] + 0.09182 L-Glutamine [cytoplasm] + 0.09182 L-Glutamate [cytoplasm] + 0.113857 Glycine [cytoplasm] + 0.0120835 Glycerol [cytoplasm] + 0.104206 GTP [cytoplasm] + 29.89 H2O [cytoplasm] + 0.0127324 L-Histidine [cytoplasm] + 0.0379523 L-Isoleucine [cytoplasm] + 0.0930443 L-Leucine [cytoplasm] + 5.14047e-06 Loroxanthin [U] + 9.88553e-06 Lutein [U] + 0.0306067 L-Lysine [cytoplasm] + 0.328363 D-Mannose [cytoplasm] + 0.0127324 L-Methionine [cytoplasm] + 4.34963e-06 Neoxanthin [U] + 0.0400335 L-Phenylalanine [cytoplasm] + 0.030046 Propionate (n-C3:0) [cytoplasm] + 0.0519089 L-Proline [cytoplasm] + 0.0208125 L-Serine [cytoplasm] + 0.0345243 L-Threonine [cytoplasm] + 0.00159155 L-Tryptophan [cytoplasm] + 0.00159155 L-Tyrosine [cytoplasm] + 0.0586156 UTP [cytoplasm] + 0.064274 L-Valine [cytoplasm] + 2.76795e-06 Violaxanthin [U] + 2.37253e-06 Zeaxanthin [U] + 0.0011 1,4-beta-glucan [cytoplasm] + 0.00870027 1-Phosphatidyl-D-myo-inositol (1-hexadecanoyl,2-hexadecenoyl, 16:0/16:1) [endoplasmic_reticulum] + 0.00870027 1-Phosphatidyl-D-myo-inositol (1-hexadecenoyl,2-hexadecenoyl, 16:1/16:1) [endoplasmic_reticulum] + 0.00042581 dgts161161 [endoplasmic_reticulum] + 0.0014559 dgts161205 [endoplasmic_reticulum] + 0.000555066 dgts204205 [endoplasmic_reticulum] + 0.00326618 dgts205205 [endoplasmic_reticulum] + 0.000555735 phosphatidylethanolamine (20:5/16:1) [endoplasmic_reticulum] + 0.000207663 phosphatidylethanolamine (18:0/18:1(11Z)) [endoplasmic_reticulum] + 0.000207663 phosphatidylethanolamine (18:0/18:1(9Z)) [endoplasmic_reticulum] + 0.000237888 phosphatidylethanolamine (20:4/18:3) [endoplasmic_reticulum] + 0.000237888 phosphatidylethanolamine (20:5/18:2) [endoplasmic_reticulum] + 0.000235641 phosphatidylethanolamine (20:5/18:1(11Z)) [endoplasmic_reticulum] + 0.000235641 phosphatidylethanolamine (20:5/18:1(9Z)) [endoplasmic_reticulum] + 0.000432417 phosphatidylethanolamine (20:5/18:0) [endoplasmic_reticulum] + 0.000505891 phosphatidylethanolamine (20:5/20:5) [endoplasmic_reticulum] + 0.000692814 phosphatidylethanolamine (20:5/20:4) [endoplasmic_reticulum] + 0.000744228 phosphatidylethanolamine (20:4/20:4) [endoplasmic_reticulum] + 0.00160003 1-Phosphatidyl-choline (1-hexadecenoyl,2-hexadecadienoyl, 16:1/16:2) [endoplasmic_reticulum] + 0.00560529 1-Phosphatidyl-choline (1-hexadecenoyl,2-hexadecenoyl, 16:1/16:1) [endoplasmic_reticulum] + 0.00185898 1-Phosphatidyl-choline (1-hexadecenoyl,2-hexadecanoyl, 16:1/16:0) [endoplasmic_reticulum] + 0.00292563 1-Phosphatidyl-choline (1-hexadecadienoyl,2-(11Z)-octadecenoyl, 16:1/18:1(11Z)) [endoplasmic_reticulum] + 0.00292563 1-Phosphatidyl-choline (1-hexadecadienoyl,2-(9Z)-octadecenoyl, 16:1/18:1(9Z)) [endoplasmic_reticulum] + 0.00167716 1-Phosphatidyl-choline (1-hexadecenoyl,2-(11Z)-octadecenoyl, 16:1/18:1(11Z)) [endoplasmic_reticulum] + 0.00167716 1-Phosphatidyl-choline (1-hexadecenoyl,2-(9Z)-octadecenoyl, 16:1/18:1(9Z)) [endoplasmic_reticulum] + 0.000248185 1-Phosphatidyl-choline (1-hexadecanoyl,2-(11Z)-octadecenoyl, 16:0/18:1(11Z)) [endoplasmic_reticulum] + 0.000248185 1-Phosphatidyl-choline (1-hexadecanoyl,2-(9Z)-octadecenoyl, 16:0/18:1(9Z)) [endoplasmic_reticulum] + 0.00152222 1-Phosphatidyl-choline (1-linoleic acid,2-linolenic acid, 18:3/18:2) [endoplasmic_reticulum] + 0.000108463 1-Phosphatidyl-choline (1-(11Z)-octadecenoyl,2-(11Z)-octadecenoyl, 18:1(11Z)/18:1(11Z)) [endoplasmic_reticulum] + 0.000108463 1-Phosphatidyl-choline (1-(9Z)-octadecenoyl,2-(11Z)-octadecenoyl, 18:1(9Z)/18:1(11Z)) [endoplasmic_reticulum] + 0.000108463 1-Phosphatidyl-choline (1-(9Z)-octadecenoyl,2-(9Z)-octadecenoyl, 18:1(9Z)/18:1(9Z)) [endoplasmic_reticulum] + 0.000126209 tag140161161 [endoplasmic_reticulum] + 0.000175842 tag140160161 [endoplasmic_reticulum] + 5.58528e-06 tag140160160 [endoplasmic_reticulum] + 0.000176963 tag161161161 [endoplasmic_reticulum] + 0.000106042 tag140161182 [endoplasmic_reticulum] + 0.000591394 tag161160161 [endoplasmic_reticulum] + 0.000607918 tag160161160 [endoplasmic_reticulum] + 0.00303325 tag140160205 [endoplasmic_reticulum] + 3.35634e-05 tag161160182 [endoplasmic_reticulum] + 4.97014e-05 tag16016118111Z [endoplasmic_reticulum] + 4.97014e-05 tag1601611819Z [endoplasmic_reticulum] + 8.71235e-06 tag160160182 [endoplasmic_reticulum] + 5.58287e-05 tag16016018111Z [endoplasmic_reticulum] + 5.58287e-05 tag1601601819Z [endoplasmic_reticulum] + 7.5996e-05 tag160161205 [endoplasmic_reticulum] + 0.0107976 Monogalactosyldiacylglycerol (1-eicosapentanoyl,2-eicosapentanoyl, 20:5/20:5) [H] + 0.00417497 Monogalactosyldiacylglycerol (1-eicosapentanoyl,2-hexadecanoyl, 20:5/16:0) [H] + 0.0168165 Monogalactosyldiacylglycerol (1-eicosapentanoyl,2-tetradecanoyl, 20:5/14:0) [H] + 0.0048469 Monogalactosyldiacylglycerol (1-hexadecenoyl,2-hexadecanoyl, 16:1/16:0) [H] + 0.0039592 Digalactosyldiacylglycerol (1-hexadecenoyl,2-hexadecanoyl, 16:1/16:0) [H] + 0.000102868 Digalactosyldiacylglycerol (1-eicosapentanoyl,2-tetradecanoyl, 20:5/14:0) [H] + 0.00192375 Digalactosyldiacylglycerol (1-eicosapentanoyl,2-hexadecanoyl, 20:5/16:0) [H] + 0.00390237 Digalactosyldiacylglycerol (1-eicosapentanoyl,2-hexadecenoyl, 20:5/16:1) [H] + 0.0020912 Sulfoquinovosyldiacylglycerol (1-hexadecanoyl,2-hexadecanoyl, 16:0/16:0) [H] + 0.020576 Sulfoquinovosyldiacylglycerol (1-hexadecenoyl,2-hexadecenoyl, 16:1/16:1) [H] + 0.00335025 Sulfoquinovosyldiacylglycerol (1-hexadecanoyl,2-tetradecanoyl, 16:0/14:0) [H] + 0.000932422 Sulfoquinovosyldiacylglycerol (1-hexadecanoyl,2-tetradecenoyl, 16:0/14:1) [H] + 0.0281605 pg160205 [H] + 0.00321551 pg160161 [H] => 29.89 ADP [cytoplasm] + 29.89 H+ [cytoplasm] + 29.89 Phosphate [cytoplasm] | several | - | - | - Closed in the default model.
Biomass_Nanno_hetero: Biomass (heterotrophic) | 0.0370622 Acetate [cytoplasm] + 7.97456e-08 alpha-Carotene [H] + 0.309071 L-Alanine [cytoplasm] + 1.59491e-08 Antheraxanthin [U] + 0.524141 L-Arabinose [cytoplasm] + 0.0949756 L-Arginine [cytoplasm] + 0.0651649 L-Asparagine [cytoplasm] + 0.0651649 L-Aspartate [cytoplasm] + 29.9486 ATP [cytoplasm] + 0.0252635 Butyrate (n-C4:0) [cytoplasm] + 2.23288e-07 beta-Carotene [U] + 0.0201673 Chlorophyll a [U] + 0.104206 CTP [cytoplasm] + 0.0110867 L-Cysteine [cytoplasm] + 0.000430463 dATP [cytoplasm] + 0.000548258 dCTP [cytoplasm] + 0.000634599 dGTP [cytoplasm] + 0.00038668 dTTP [cytoplasm] + 0.696996 D-Galactose [cytoplasm] + 0.082534 L-Glutamine [cytoplasm] + 0.082534 L-Glutamate [cytoplasm] + 0.0997799 Glycine [cytoplasm] + 0.0120835 Glycerol [cytoplasm] + 0.104206 GTP [cytoplasm] + 29.89 H2O [cytoplasm] + 0.0105939 L-Histidine [cytoplasm] + 0.03326 L-Isoleucine [cytoplasm] + 0.0813021 L-Leucine [cytoplasm] + 1.03669e-07 Loroxanthin [U] + 1.99364e-07 Lutein [U] + 0.0197096 L-Lysine [cytoplasm] + 0.328363 D-Mannose [cytoplasm] + 0.0105939 L-Methionine [cytoplasm] + 8.77202e-08 Neoxanthin [U] + 0.0353541 L-Phenylalanine [cytoplasm] + 0.030046 Propionate (n-C3:0) [cytoplasm] + 0.0469335 L-Proline [cytoplasm] + 0.0230356 L-Serine [cytoplasm] + 0.0928815 L-Threonine [cytoplasm] + 0.00603607 L-Tryptophan [cytoplasm] + 0.00603607 L-Tyrosine [cytoplasm] + 0.0586156 UTP [cytoplasm] + 0.0560492 L-Valine [cytoplasm] + 5.58219e-08 Violaxanthin [U] + 4.78474e-08 Zeaxanthin [U] + 0.0011 1,4-beta-glucan [cytoplasm] + 0.00870027 1-Phosphatidyl-D-myo-inositol (1-hexadecanoyl,2-hexadecenoyl, 16:0/16:1) [endoplasmic_reticulum] + 0.00870027 1-Phosphatidyl-D-myo-inositol (1-hexadecenoyl,2-hexadecenoyl, 16:1/16:1) [endoplasmic_reticulum] + 0.00042581 dgts161161 [endoplasmic_reticulum] + 0.0014559 dgts161205 [endoplasmic_reticulum] + 0.000555066 dgts204205 [endoplasmic_reticulum] + 0.00326618 dgts205205 [endoplasmic_reticulum] + 0.000555735 phosphatidylethanolamine (20:5/16:1) [endoplasmic_reticulum] + 0.000207663 phosphatidylethanolamine (18:0/18:1(11Z)) [endoplasmic_reticulum] + 0.000207663 phosphatidylethanolamine (18:0/18:1(9Z)) [endoplasmic_reticulum] + 0.000237888 phosphatidylethanolamine (20:4/18:3) [endoplasmic_reticulum] + 0.000237888 phosphatidylethanolamine (20:5/18:2) [endoplasmic_reticulum] + 0.000235641 phosphatidylethanolamine (20:5/18:1(11Z)) [endoplasmic_reticulum] + 0.000235641 phosphatidylethanolamine (20:5/18:1(9Z)) [endoplasmic_reticulum] + 0.000432417 phosphatidylethanolamine (20:5/18:0) [endoplasmic_reticulum] + 0.000505891 phosphatidylethanolamine (20:5/20:5) [endoplasmic_reticulum] + 0.000692814 phosphatidylethanolamine (20:5/20:4) [endoplasmic_reticulum] + 0.000744228 phosphatidylethanolamine (20:4/20:4) [endoplasmic_reticulum] + 0.00160003 1-Phosphatidyl-choline (1-hexadecenoyl,2-hexadecadienoyl, 16:1/16:2) [endoplasmic_reticulum] + 0.00560529 1-Phosphatidyl-choline (1-hexadecenoyl,2-hexadecenoyl, 16:1/16:1) [endoplasmic_reticulum] + 0.00185898 1-Phosphatidyl-choline (1-hexadecenoyl,2-hexadecanoyl, 16:1/16:0) [endoplasmic_reticulum] + 0.00292563 1-Phosphatidyl-choline (1-hexadecadienoyl,2-(11Z)-octadecenoyl, 16:1/18:1(11Z)) [endoplasmic_reticulum] + 0.00292563 1-Phosphatidyl-choline (1-hexadecadienoyl,2-(9Z)-octadecenoyl, 16:1/18:1(9Z)) [endoplasmic_reticulum] + 0.00167716 1-Phosphatidyl-choline (1-hexadecenoyl,2-(11Z)-octadecenoyl, 16:1/18:1(11Z)) [endoplasmic_reticulum] + 0.00167716 1-Phosphatidyl-choline (1-hexadecenoyl,2-(9Z)-octadecenoyl, 16:1/18:1(9Z)) [endoplasmic_reticulum] + 0.000248185 1-Phosphatidyl-choline (1-hexadecanoyl,2-(11Z)-octadecenoyl, 16:0/18:1(11Z)) [endoplasmic_reticulum] + 0.000248185 1-Phosphatidyl-choline (1-hexadecanoyl,2-(9Z)-octadecenoyl, 16:0/18:1(9Z)) [endoplasmic_reticulum] + 0.00152222 1-Phosphatidyl-choline (1-linoleic acid,2-linolenic acid, 18:3/18:2) [endoplasmic_reticulum] + 0.000108463 1-Phosphatidyl-choline (1-(11Z)-octadecenoyl,2-(11Z)-octadecenoyl, 18:1(11Z)/18:1(11Z)) [endoplasmic_reticulum] + 0.000108463 1-Phosphatidyl-choline (1-(9Z)-octadecenoyl,2-(11Z)-octadecenoyl, 18:1(9Z)/18:1(11Z)) [endoplasmic_reticulum] + 0.000108463 1-Phosphatidyl-choline (1-(9Z)-octadecenoyl,2-(9Z)-octadecenoyl, 18:1(9Z)/18:1(9Z)) [endoplasmic_reticulum] + 0.000126209 tag140161161 [endoplasmic_reticulum] + 0.000175842 tag140160161 [endoplasmic_reticulum] + 5.58528e-06 tag140160160 [endoplasmic_reticulum] + 0.000176963 tag161161161 [endoplasmic_reticulum] + 0.000106042 tag140161182 [endoplasmic_reticulum] + 0.000591394 tag161160161 [endoplasmic_reticulum] + 0.000607918 tag160161160 [endoplasmic_reticulum] + 0.00303325 tag140160205 [endoplasmic_reticulum] + 3.35634e-05 tag161160182 [endoplasmic_reticulum] + 4.97014e-05 tag16016118111Z [endoplasmic_reticulum] + 4.97014e-05 tag1601611819Z [endoplasmic_reticulum] + 8.71235e-06 tag160160182 [endoplasmic_reticulum] + 5.58287e-05 tag16016018111Z [endoplasmic_reticulum] + 5.58287e-05 tag1601601819Z [endoplasmic_reticulum] + 7.5996e-05 tag160161205 [endoplasmic_reticulum] + 0.0107976 Monogalactosyldiacylglycerol (1-eicosapentanoyl,2-eicosapentanoyl, 20:5/20:5) [H] + 0.00417497 Monogalactosyldiacylglycerol (1-eicosapentanoyl,2-hexadecanoyl, 20:5/16:0) [H] + 0.0168165 Monogalactosyldiacylglycerol (1-eicosapentanoyl,2-tetradecanoyl, 20:5/14:0) [H] + 0.0048469 Monogalactosyldiacylglycerol (1-hexadecenoyl,2-hexadecanoyl, 16:1/16:0) [H] + 0.0039592 Digalactosyldiacylglycerol (1-hexadecenoyl,2-hexadecanoyl, 16:1/16:0) [H] + 0.000102868 Digalactosyldiacylglycerol (1-eicosapentanoyl,2-tetradecanoyl, 20:5/14:0) [H] + 0.00192375 Digalactosyldiacylglycerol (1-eicosapentanoyl,2-hexadecanoyl, 20:5/16:0) [H] + 0.00390237 Digalactosyldiacylglycerol (1-eicosapentanoyl,2-hexadecenoyl, 20:5/16:1) [H] + 0.0020912 Sulfoquinovosyldiacylglycerol (1-hexadecanoyl,2-hexadecanoyl, 16:0/16:0) [H] + 0.020576 Sulfoquinovosyldiacylglycerol (1-hexadecenoyl,2-hexadecenoyl, 16:1/16:1) [H] + 0.00335025 Sulfoquinovosyldiacylglycerol (1-hexadecanoyl,2-tetradecanoyl, 16:0/14:0) [H] + 0.000932422 Sulfoquinovosyldiacylglycerol (1-hexadecanoyl,2-tetradecenoyl, 16:0/14:1) [H] + 0.0281605 pg160205 [H] + 0.00321551 pg160161 [H] => 29.89 ADP [cytoplasm] + 29.89 H+ [cytoplasm] + 29.89 Phosphate [cytoplasm] | several | - | - | - Closed in the default model.